# Nucleotide metabolism - Thermoleptolyngbya oregonensis
KEGG pathway tog01232
Organism: Thermoleptolyngbya oregonensis (Prokaryotes > Bacteria > Cyanobacteriota > Thermoleptolyngbya)
Derived from the reference map by orthology, which does not show that the pathway is active here.
Class: Pathway map

## Guanine ribonucleotide biosynthesis, IMP => GDP,GTP (module M00050, complete in this genome)
1) IMP => Xanthosine 5'-phosphate. IMP + NAD+ + H2O <=> Xanthosine 5'-phosphate + NADH + H+ (R01130, EC 1.1.1.205). Catalysed by IMP dehydrogenase: HNI00_05755.
2) Xanthosine 5'-phosphate => GMP. ATP + Xanthosine 5'-phosphate + Ammonia <=> AMP + Diphosphate + GMP (R01230, EC 6.3.5.2). Catalysed by GMP synthase (glutamine-hydrolysing): guaA (HNI00_08590). Alternatively: ATP + Xanthosine 5'-phosphate + L-Glutamine + H2O <=> AMP + Diphosphate + GMP + L-Glutamate (R01231, EC 6.3.5.2). Catalysed by GMP synthase (glutamine-hydrolysing): guaA.
3) GMP <=> GDP. ATP + GMP <=> ADP + GDP (R00332, EC 2.7.4.8). Catalysed by guanylate kinase: gmk (HNI00_05485).
4) GDP <=> GTP. ATP + GDP <=> ADP + GTP (R00330, EC 2.7.4.6). Catalysed by nucleoside-diphosphate kinase: ndk (HNI00_09730).

## Pyrimidine ribonucleotide biosynthesis, UMP => UDP/UTP,CDP/CTP (module M00052, complete in this genome)
1) UMP <=> UDP. ATP + UMP <=> ADP + UDP (R00158, EC 2.7.4.22). Catalysed by uridylate kinase: HNI00_01080.
2) UDP <=> UTP. ATP + UDP <=> ADP + UTP (R00156, EC 2.7.4.6). Catalysed by nucleoside-diphosphate kinase: ndk.
3) UTP => CTP. ATP + UTP + Ammonia <=> ADP + Orthophosphate + CTP (R00571, EC 6.3.4.2). Catalysed by CTP synthase: HNI00_21355. Alternatively: ATP + UTP + L-Glutamine + H2O <=> ADP + Orthophosphate + CTP + L-Glutamate (R00573, EC 6.3.4.2). Catalysed by CTP synthase: HNI00_21355.
4) CTP <=> CDP. ATP + CDP <=> ADP + CTP (R00570, EC 2.7.4.6). Catalysed by nucleoside-diphosphate kinase: ndk.

## Adenine ribonucleotide degradation, AMP => Urate (module M00958, complete in this genome)
1) AMP => IMP. Reaction R00181. No gene is listed for this step.
2) IMP => Inosine. IMP + H2O <=> Inosine + Orthophosphate (R01126, EC 3.1.3.5). Catalysed by 5'/3'-nucleotidase: surE (HNI00_07890), surE (HNI00_18725).
3) From the substrate of step 1: AMP => Adenosine. AMP + H2O <=> Adenosine + Orthophosphate (R00183, EC 3.1.3.5). Catalysed by 5'/3'-nucleotidase: surE.
4) Adenosine => Inosine. Adenosine + H2O <=> Inosine + Ammonia (R01560, EC 3.5.4.4). Catalysed by adenosine deaminase: HNI00_01640; purine-nucleoside/S-methyl-5'-thioadenosine phosphorylase / adenosine deaminase: pgeF (HNI00_20985).
5) Inosine <=> Hypoxanthine. Inosine + Orthophosphate <=> Hypoxanthine + alpha-D-Ribose 1-phosphate (R01863, EC 2.4.2.1). Catalysed by purine-nucleoside/S-methyl-5'-thioadenosine phosphorylase / adenosine deaminase: pgeF.
6) Hypoxanthine => Xanthine. Hypoxanthine + NAD+ + H2O <=> Xanthine + NADH + H+ (R01768, EC 1.17.1.4). Catalysed by xanthine dehydrogenase small subunit: xdhA (HNI00_10060); xanthine dehydrogenase large subunit: xdhB (HNI00_10055).
7) Xanthine => Urate. Xanthine + NAD+ + H2O <=> Urate + NADH + H+ (R02103, EC 1.17.1.4). Catalysed by xanthine dehydrogenase small subunit: xdhA; xanthine dehydrogenase large subunit: xdhB.

## Adenine ribonucleotide biosynthesis, IMP => ADP,ATP (module M00049, complete in this genome)
1) IMP => N6-(1,2-Dicarboxyethyl)-AMP. GTP + IMP + L-Aspartate <=> GDP + Orthophosphate + N6-(1,2-Dicarboxyethyl)-AMP (R01135, EC 6.3.4.4). Catalysed by adenylosuccinate synthase: HNI00_01645.
2) N6-(1,2-Dicarboxyethyl)-AMP => AMP. N6-(1,2-Dicarboxyethyl)-AMP <=> Fumarate + AMP (R01083, EC 4.3.2.2). Catalysed by adenylosuccinate lyase: HNI00_16240.
3) AMP <=> ADP. ATP + AMP <=> 2 ADP (R00127, EC 2.7.4.3). Catalysed by adenylate kinase: HNI00_07125.
4) ADP <=> ATP. ATP + NDP <=> ADP + Nucleoside triphosphate (R00331, EC 2.7.4.6). Catalysed by nucleoside-diphosphate kinase: ndk.

## Guanine ribonucleotide degradation, GMP => Urate (module M00959, complete in this genome)
1) GMP => Guanosine. GMP + H2O <=> Guanosine + Orthophosphate (R01227, EC 3.1.3.5). Catalysed by 5'/3'-nucleotidase: surE.
2) Guanosine <=> Guanine. Guanosine + Orthophosphate <=> Guanine + alpha-D-Ribose 1-phosphate (R02147, EC 2.4.2.1). Catalysed by purine-nucleoside/S-methyl-5'-thioadenosine phosphorylase / adenosine deaminase: pgeF.
3) Guanine => Xanthine. Guanine + H2O <=> Xanthine + Ammonia (R01676, EC 3.5.4.3). Catalysed by guanine deaminase: guaD (HNI00_10280).
4) Xanthine => Urate. Reaction R02103 (xdhA, xdhB), as in step 7 of module M00958.

## Deoxyribonucleotide biosynthesis, ADP/GDP/CDP/UDP => dATP/dGTP/dCTP/dUTP (module M00053, partly present)
1) ADP => dADP. Reaction R02017. No gene is listed for this step.
2) dADP <=> dATP. ATP + dADP <=> ADP + dATP (R01137, EC 2.7.4.6). Catalysed by nucleoside-diphosphate kinase: ndk.
3) New starting compound: GDP => dGDP. Reaction R02019. No gene is listed for this step.
4) dGDP <=> dGTP. ATP + dGDP <=> ADP + dGTP (R01857, EC 2.7.4.6). Catalysed by nucleoside-diphosphate kinase: ndk.
5) New starting compound: CDP => dCDP. Reaction R02024. No gene is listed for this step.
6) dCDP <=> dCTP. ATP + dCDP <=> ADP + dCTP (R02326, EC 2.7.4.6). Catalysed by nucleoside-diphosphate kinase: ndk.
7) New starting compound: UDP <=> dUDP. Reaction R02018. No gene is listed for this step.
8) dUDP <=> dUTP. ATP + dUDP <=> ADP + dUTP (R02331, EC 2.7.4.6). Catalysed by nucleoside-diphosphate kinase: ndk.

## Pyrimidine deoxyribonucleotide biosynthesis, UDP => dTTP (module M00938, partly present)
1) UDP <=> dUDP. Reaction R02018. No gene is listed for this step.
2) dUDP <=> dUTP. Reaction R02331 (ndk), as in step 8 of module M00053.
3) dUTP => dUMP. Reaction R02100. No gene is listed for this step.
4) dUMP => dTMP. 5,10-Methylenetetrahydrofolate + dUMP + NADPH + H+ <=> Tetrahydrofolate + dTMP + NADP+ (R06613, EC 2.1.1.148). Catalysed by thymidylate synthase (FAD): thyX (HNI00_20855).
5) dTMP => dTDP. ATP + dTMP <=> ADP + dTDP (R02094, EC 2.7.4.9). Catalysed by dTMP kinase: HNI00_18480.
6) dTDP <=> dTTP. ATP + dTDP <=> ADP + dTTP (R02093, EC 2.7.4.6). Catalysed by nucleoside-diphosphate kinase: ndk.

## Further reactions
- Adenine <=> AMP. AMP + Diphosphate <=> Adenine + 5-Phospho-alpha-D-ribose 1-diphosphate (R00190, EC 2.4.2.7). Catalysed by adenine phosphoribosyltransferase: HNI00_02465.
- dGMP => Deoxyguanosine. dGMP + H2O <=> Deoxyguanosine + Orthophosphate (R01968, EC 3.1.3.5). Catalysed by 5'/3'-nucleotidase: surE.
- dGMP <=> dGDP. ATP + dGMP <=> ADP + dGDP (R02090, EC 2.7.4.8). Catalysed by guanylate kinase: gmk.
- Cytosine => Uracil. Cytosine + H2O <=> Uracil + Ammonia (R00974, EC 3.5.4.1). Catalysed by cytosine/creatinine deaminase: codA (HNI00_04335), HNI00_07825.
- Uracil => UMP. UMP + Diphosphate <=> Uracil + 5-Phospho-alpha-D-ribose 1-diphosphate (R00966, EC 2.4.2.9). Catalysed by uracil phosphoribosyltransferase: upp (HNI00_06425), upp (HNI00_11715); pyrimidine operon attenuation protein / uracil phosphoribosyltransferase: pyrR (HNI00_04310).
- UMP => Uridine. UMP + H2O <=> Uridine + Orthophosphate (R00963, EC 3.1.3.5). Catalysed by 5'/3'-nucleotidase: surE.
- CMP => Cytidine. CMP + H2O <=> Cytidine + Orthophosphate (R00511, EC 3.1.3.5). Catalysed by 5'/3'-nucleotidase: surE.
- CMP <=> CDP. ATP + CMP <=> ADP + CDP (R00512, EC 2.7.4.25). Catalysed by pantoate ligase / CMP/dCMP kinase: HNI00_20395.
- dUMP => dUDP. ATP + dUMP <=> ADP + dUDP (R02098, EC 2.7.4.9). Catalysed by dTMP kinase: HNI00_18480.
- dUMP => Deoxyuridine. dUMP + H2O <=> Deoxyuridine + Orthophosphate (R02102, EC 3.1.3.5). Catalysed by 5'/3'-nucleotidase: surE.
- dCMP => Deoxycytidine. dCMP + H2O <=> Deoxycytidine + Orthophosphate (R01664, EC 3.1.3.5). Catalysed by 5'/3'-nucleotidase: surE.
- dCMP <=> dCDP. ATP + dCMP <=> ADP + dCDP (R01665, EC 2.7.4.25). Catalysed by pantoate ligase / CMP/dCMP kinase: HNI00_20395.
- dCTP => dUTP. dCTP + H2O <=> dUTP + Ammonia (R02325, EC 3.5.4.13). Catalysed by dCTP deaminase: HNI00_18445.
- dTMP => Thymidine. dTMP + H2O <=> Thymidine + Orthophosphate (R01569, EC 3.1.3.5). Catalysed by 5'/3'-nucleotidase: surE.
- dTTP => dTMP. dTTP + H2O <=> dTMP + Diphosphate (R11323, EC 3.6.1.-). Catalysed by nucleoside triphosphate pyrophosphatase: maf (HNI00_06100).
- Adenosine <=> Adenine. Adenosine + Orthophosphate <=> Adenine + alpha-D-Ribose 1-phosphate (R01561, EC 2.4.2.1). Catalysed by purine-nucleoside/S-methyl-5'-thioadenosine phosphorylase / adenosine deaminase: pgeF.
- Xanthosine 5'-phosphate => Xanthosine. Xanthosine 5'-phosphate + H2O <=> Xanthosine + Orthophosphate (R02719, EC 3.1.3.5). Catalysed by 5'/3'-nucleotidase: surE.
- ATP => dATP. dATP + Thioredoxin disulfide + H2O <=> ATP + Thioredoxin (R02014, EC 1.17.4.2). Catalysed by ribonucleotide reductase, class II: nrdJ (HNI00_10960).
- GTP => dGTP. dGTP + Thioredoxin disulfide + H2O <=> GTP + Thioredoxin (R02020, EC 1.17.4.2). Catalysed by ribonucleotide reductase, class II: nrdJ.
- UTP => UMP. UTP + H2O <=> UMP + Diphosphate (R00662, EC 3.6.1.-). Catalysed by nucleoside triphosphate pyrophosphatase: maf.
- UTP => dUTP. dUTP + Thioredoxin disulfide + H2O <=> UTP + Thioredoxin (R02023, EC 1.17.4.2). Catalysed by ribonucleotide reductase, class II: nrdJ.
- CTP => CMP. CTP + H2O <=> CMP + Diphosphate (R00515, EC 3.6.1.-). Catalysed by nucleoside triphosphate pyrophosphatase: maf.
- CTP => dCTP. dCTP + Thioredoxin disulfide + H2O <=> CTP + Thioredoxin (R02022, EC 1.17.4.2). Catalysed by ribonucleotide reductase, class II: nrdJ.
- XTP => Xanthosine 5'-phosphate. XTP + H2O <=> Xanthosine 5'-phosphate + Diphosphate (R02720, EC 3.6.1.66). Catalysed by XTP/dITP diphosphohydrolase: rdgB (HNI00_13690).
- dIDP <=> dITP. ATP + dIDP <=> ADP + dITP (R03530, EC 2.7.4.6). Catalysed by nucleoside-diphosphate kinase: ndk.
- dITP => 2'-Deoxyinosine 5'-phosphate. dITP + H2O <=> 2'-Deoxyinosine 5'-phosphate + Diphosphate (R03531, EC 3.6.1.66). Catalysed by XTP/dITP diphosphohydrolase: rdgB.
- 2'-Deoxyinosine 5'-phosphate => Deoxyinosine. 2'-Deoxyinosine 5'-phosphate + H2O <=> Deoxyinosine + Orthophosphate (R12958, EC 3.1.3.5). Catalysed by 5'/3'-nucleotidase: surE.
- IDP <=> ITP. ATP + IDP <=> ADP + ITP (R00722, EC 2.7.4.6). Catalysed by nucleoside-diphosphate kinase: ndk.
- dAMP <=> dADP. ATP + dAMP <=> ADP + dADP (R01547, EC 2.7.4.3). Catalysed by adenylate kinase: HNI00_07125.
- dAMP => Deoxyadenosine. dAMP + H2O <=> Deoxyadenosine + Orthophosphate (R02088, EC 3.1.3.5). Catalysed by 5'/3'-nucleotidase: surE.
- Deoxyadenosine => Deoxyinosine. Deoxyadenosine + H2O <=> Deoxyinosine + Ammonia (R02556, EC 3.5.4.4). Catalysed by adenosine deaminase: HNI00_01640.

## Modules complete in this genome
- Adenine ribonucleotide biosynthesis, IMP => ADP,ATP (M00049)
- Guanine ribonucleotide biosynthesis, IMP => GDP,GTP (M00050)
- Pyrimidine ribonucleotide biosynthesis, UMP => UDP/UTP,CDP/CTP (M00052)
- Guanine ribonucleotide degradation, GMP => Urate (M00959)
- Adenine ribonucleotide degradation, AMP => Urate (M00958)
